Energy Metabolism in an organism or community that the file does not name
Subsystem of nonGapfilledEcoliModel (Tjmoutinho/CANYUNs), a genome-scale metabolic model of an organism or community that the file does not name. It holds 11 reactions and 13 genes.
The model file names no subsystems; reactions are grouped by the subsystem or pathway that their identifiers have in BiGG, VMH, KEGG or MetaCyc, so a group may be only a fragment of its pathway.

- 2 Flavodoxin reduced + H+ + Nicotinamide adenine dinucleotide - reduced + 2 Nicotinamide adenine dinucleotide phosphate <-> 2 Flavodoxin semi oxidized + Nicotinamide adenine dinucleotide + 2 Nicotinamide adenine dinucleotide phosphate - reduced in the cytosol. Flavodoxin : nadp reductase, encoded by fig_511145_12_peg_2971_b2878_VBIEscCol129921_2971_.
- 2 Ferrocytochrome C [cytosol] + 4 H+ [cytosol] + 0.5 O2 [cytosol] -> 2 Ferricytochrome c [cytosol] + H2O [cytosol] + 2 H+ [periplasm]. Cytochrome-c oxidase (2 protons translocated) periplasm (EC 1.9.3.1), no gene assigned.
- Ferricytochrome c + Ferrocytochrome c <-> Ferricytochrome b + Ferrocytochrome C in the cytosol. Cytochrome b Cytochrome c electron transfer, encoded by fig_511145_12_peg_3627_b3518_VBIEscCol129921_3627_.
- 2 Ferricytochrome b [cytosol] + Menaquinol 8 [cytosol] -> 2 Ferrocytochrome c [cytosol] + 2 H+ [periplasm] + Menaquinone 8 [cytosol]. Cytochrome b Menaquinone oxidoreductase, encoded by fig_511145_12_peg_1741_b1670_VBIEscCol129921_1741_.
- Flavin adenine dinucleotide reduced + Menaquinone 8 -> Flavin adenine dinucleotide oxidized + Menaquinol 8 in the cytosol. Menaquinone:FAD oxidoreductase, encoded by fig_511145_12_peg_1769_b1698_VBIEscCol129921_1769_ or fig_511145_12_peg_43_b0042_VBIEscCol129921_0043_ or (fig_511145_12_peg_42_b0041_VBIEscCol129921_0042_ and fig_511145_12_peg_43_b0042_VBIEscCol129921_0043_).
- H2 [cytosol] + 2 H+ [cytosol] + Menaquinone 8 [cytosol] -> 2 H+ [extracellular space] + Menaquinol 8 [cytosol]. Hydrogenase (menaquinone8: 2 protons), encoded by fig_511145_12_peg_2822_b2730_VBIEscCol129921_2822_ or (fig_511145_12_peg_3089_b2994_VBIEscCol129921_3089_ and fig_511145_12_peg_3092_b2997_VBIEscCol129921_3092_) or (fig_511145_12_peg_1006_b0972_VBIEscCol129921_1006_ and fig_511145_12_peg_1007_b0973_VBIEscCol129921_1007_ and fig_511145_12_peg_1008_b0974_VBIEscCol129921_1008_).
- Ferricytochrome c [cytosol] + H+ [cytosol] + Periplasmic cytochromes c type - reduced [periplasm] -> Ferrocytochrome C [cytosol] + H+ [periplasm] + Periplasmic cytochromes c type oxidized [periplasm]. Periplasmic Cytochromes Intracellular cytochrome electron transfer (proton coupled, 1 H+ in), encoded by fig_511145_12_peg_3627_b3518_VBIEscCol129921_3627_.
- Ferredoxin (reduced form 4:2) + H+ + Nicotinamide adenine dinucleotide - reduced + 2 Nicotinamide adenine dinucleotide phosphate -> Ferredoxin (oxidized form 4:2) + Nicotinamide adenine dinucleotide + 2 Nicotinamide adenine dinucleotide phosphate - reduced in the cytosol. Ferredoxin : nadp reductase, encoded by fig_511145_12_peg_2971_b2878_VBIEscCol129921_2971_.
- Ferredoxin (oxidized form 4:2) + 2 H2 + Nicotinamide adenine dinucleotide phosphate <-> Ferredoxin (reduced form 4:2) + 3 H+ + Nicotinamide adenine dinucleotide phosphate - reduced in the cytosol. Ferredoxin NADPH linked hydrogenase, encoded by fig_511145_12_peg_2978_b2886_VBIEscCol129921_2978_.
- Ferredoxin (reduced form 4:2) + 3 H+ + Nicotinamide adenine dinucleotide - reduced -> Ferredoxin (oxidized form 4:2) + 2 H2 + Nicotinamide adenine dinucleotide in the cytosol. Ferredoxin NADH linked hydrogenase, encoded by fig_511145_12_peg_2978_b2886_VBIEscCol129921_2978_.
- Flavin adenine dinucleotide reduced + Ferredoxin (reduced form 4:2) + 2 Nicotinamide adenine dinucleotide <-> Flavin adenine dinucleotide oxidized + Ferredoxin (oxidized form 4:2) + 2 Nicotinamide adenine dinucleotide - reduced in the cytosol. NAD:FAD oxidoreductase, encoded by fig_511145_12_peg_1769_b1698_VBIEscCol129921_1769_ or fig_511145_12_peg_43_b0042_VBIEscCol129921_0043_ or (fig_511145_12_peg_42_b0041_VBIEscCol129921_0042_ and fig_511145_12_peg_43_b0042_VBIEscCol129921_0043_).

Genes: fig_511145_12_peg_3627_b3518_VBIEscCol129921_3627_, fig_511145_12_peg_1741_b1670_VBIEscCol129921_1741_, fig_511145_12_peg_1769_b1698_VBIEscCol129921_1769_, fig_511145_12_peg_43_b0042_VBIEscCol129921_0043_, fig_511145_12_peg_42_b0041_VBIEscCol129921_0042_, fig_511145_12_peg_2971_b2878_VBIEscCol129921_2971_, fig_511145_12_peg_2822_b2730_VBIEscCol129921_2822_, fig_511145_12_peg_3089_b2994_VBIEscCol129921_3089_, fig_511145_12_peg_3092_b2997_VBIEscCol129921_3092_, fig_511145_12_peg_1006_b0972_VBIEscCol129921_1006_, fig_511145_12_peg_1007_b0973_VBIEscCol129921_1007_, fig_511145_12_peg_1008_b0974_VBIEscCol129921_1008_, fig_511145_12_peg_2978_b2886_VBIEscCol129921_2978_